One subsystem of SRR9206224.asm1 (Gibbons-Lab/2021_microbiome_course_data), a genome-scale metabolic model of an organism or community that the file does not name: 18 reactions and 5 genes.
The model file names no subsystems; reactions are grouped by the subsystem or pathway that their identifiers have in BiGG, VMH, KEGG or MetaCyc, so a group may be only a fragment of its pathway.

- 3 Hydroxy 4Z decenoyl CoA ⇌ 2 trans 4 cis decadienoyl CoA + H2O in the cytosol. 3 hydroxyacyl CoA dehydratase  3 hydroxy  4Z  decenyl CoA, no gene assigned.
- ATP + Coenzyme A + Tetradecenoate (n-C14:1) → AMP + Diphosphate + Tetradecenoyl-CoA (n-C14:1CoA) in the cytosol. Fatty acid  CoA ligase  tetradecenoate (EC 6.2.1.3), encoded by k141_42_53 or k141_43_3.
- ATP + Coenzyme A + Hexanoate (n-C6:0) → AMP + Hexanoyl-CoA (n-C6:0CoA) + Diphosphate in the cytosol. Fatty acid  CoA ligase  hexanoate, encoded by k141_43_3.
- 3 Hydroxy 4Z decenoyl CoA + Nicotinamide adenine dinucleotide → 3 oxo 4Z decenoyl CoA + H+ + Nicotinamide adenine dinucleotide - reduced in the cytosol. 3 hydroxyacyl CoA dehydrogenase  3 oxo  4Z  decenyl CoA, encoded by k141_42_32.
- H+ + Malonyl CoA → Acetyl-CoA + CO2 in the cytosol. Malonyl-CoA Decarboxylase cytoplasmic (EC 4.1.1.9), encoded by k141_27_22.
- Acetyl-CoA + 8 H+ + 3 Malonyl CoA + 6 Nicotinamide adenine dinucleotide phosphate - reduced → 3 CO2 + 4 Coenzyme A + 2 H2O + 6 Nicotinamide adenine dinucleotide phosphate + Octanoate (n-C8:0) in the cytosol. Fatty acid synthase  n C80   lumped reaction (EC 2.3.1.85), encoded by k141_19_208.
- 3 H+ + Malonyl CoA + 2 Nicotinamide adenine dinucleotide phosphate - reduced + Octanoate (n-C8:0) → CO2 + Coenzyme A + Decanoate (n-C10:0) + H2O + 2 Nicotinamide adenine dinucleotide phosphate in the cytosol. Fatty acid synthase  n C100 (EC 2.3.1.85), encoded by k141_19_208.
- Decanoate (n-C10:0) + 3 H+ + Malonyl CoA + 2 Nicotinamide adenine dinucleotide phosphate - reduced → CO2 + Coenzyme A + Dodecanoate (n-C12:0) + H2O + 2 Nicotinamide adenine dinucleotide phosphate in the cytosol. Fatty acid synthase  n C120 (EC 2.3.1.85), encoded by k141_19_208.
- Dodecanoate (n-C12:0) + 3 H+ + Malonyl CoA + 2 Nicotinamide adenine dinucleotide phosphate - reduced → CO2 + Coenzyme A + H2O + 2 Nicotinamide adenine dinucleotide phosphate + Tetradecanoate (n-C14:0) in the cytosol. Fatty acid synthase  n C140 (EC 2.3.1.85), encoded by k141_19_208.
- 3 H+ + Malonyl CoA + 2 Nicotinamide adenine dinucleotide phosphate - reduced + Tetradecanoate (n-C14:0) → CO2 + Coenzyme A + H2O + Hexadecanoate (n-C16:0) + 2 Nicotinamide adenine dinucleotide phosphate in the cytosol. Fatty acid synthase  n C160 (EC 2.3.1.85), encoded by k141_19_208.
- 3 H+ + Hexadecanoate (n-C16:0) + Malonyl CoA + 2 Nicotinamide adenine dinucleotide phosphate - reduced → CO2 + Coenzyme A + H2O + 2 Nicotinamide adenine dinucleotide phosphate + Octadecanoate (n-C18:0) in the cytosol. Fatty acid synthase  n C180 (EC 2.3.1.85), encoded by k141_19_208.
- ATP + 9 Coenzyme A + 8 Flavin adenine dinucleotide oxidized + 8 H2O + 8 Nicotinamide adenine dinucleotide + Octadecanoate (n-C18:0) → 9 Acetyl-CoA + AMP + 8 Flavin adenine dinucleotide reduced + 8 H+ + 8 Nicotinamide adenine dinucleotide - reduced + Diphosphate in the cytosol. Fatty acid oxidation (octadecanoate), no gene assigned.
- 4 H+ + Hexadecanoate (n-C16:0) + Malonyl CoA + 3 Nicotinamide adenine dinucleotide phosphate - reduced + O2 → CO2 + Coenzyme A + 3 H2O + 3 Nicotinamide adenine dinucleotide phosphate + Octadecenoate (n-C18:1) in the cytosol. Fatty acid synthase  n C181, encoded by k141_19_208.
- 4 H+ + Malonyl CoA + 3 Nicotinamide adenine dinucleotide phosphate - reduced + O2 + Tetradecanoate (n-C14:0) → CO2 + Coenzyme A + 3 H2O + Hexadecenoate (n-C16:1) + 3 Nicotinamide adenine dinucleotide phosphate in the cytosol. Fatty acid synthase  n C161, encoded by k141_19_208.
- ATP + 8 Coenzyme A + 6 Flavin adenine dinucleotide oxidized + 7 H2O + Hexadecenoate (n-C16:1) + 7 Nicotinamide adenine dinucleotide → 8 Acetyl-CoA + AMP + 6 Flavin adenine dinucleotide reduced + 7 H+ + 7 Nicotinamide adenine dinucleotide - reduced + Diphosphate in the cytosol. FAO11, no gene assigned.
- ATP + Coenzyme A + Dodecanoate (n-C12:0) → AMP + Dodecanoyl-CoA (n-C12:0CoA) + Diphosphate in the cytosol. Long-Chain-Fatty-Acid Coenzyme A Ligase, encoded by k141_42_53 or k141_43_3.
- H2O + Pentanoyl-CoA → Coenzyme A + H+ + Pentanoate in the cytosol. Fatty acid CoA thioesterase  pentanoate, no gene assigned.
- ATP + Coenzyme A + Pentanoate → AMP + Diphosphate + Pentanoyl-CoA in the cytosol. Fatty acid  CoA ligase  pentanoate, encoded by k141_43_3.

Genes: k141_42_53, k141_43_3, k141_19_208, k141_42_32, k141_27_22

Subsystem: Fatty Acid Metabolism